One subsystem of Nostoc-punctiforme (paromita98/RECONSTRUCTION-OF-GENOME-SCALE-METABOLIC-MODEL), a genome-scale metabolic model of Nostoc punctiforme: 3 reactions and 2 genes.

- L-Serine => Pyruvate + NH3 in the cytosol. L-serine ammonia-lyase (EC 4.3.1.19, 4.2.1.16), no gene assigned. KEGG R00220, R00223; MetaNetX MNXR104339.
- L-Threonine => NH3 + 2-Oxobutyrate in the cytosol. L-threonine ammonia-lyase (2-oxobutanoate-forming) (EC 4.3.1.19, 4.2.1.16), encoded by NC_010628_1_935272_933761. KEGG R00996; MetaNetX MNXR104714.
- H+ + ATP + Isobutyrate <=> ADP + 2-Methylpropionyl phosphate in the cytosol. ATP:branched-chain-fatty-acid 1-phosphotransferase (EC 2.7.2.7, 2.7.2.1, 2.7.2.15, 2.7.2.14), encoded by NC_010628_1_6039825_6041045. KEGG R04002; MetaNetX MNXR108581.

Genes: NC_010628_1_935272_933761, NC_010628_1_6039825_6041045

Subsystem: L-threonine degradation I